Purine metabolism in an organism or community that the file does not name
Subsystem of SRR9221904.asm1 (Gibbons-Lab/2021_microbiome_course_data), a genome-scale metabolic model of an organism or community that the file does not name. It holds 12 reactions and 10 genes.
The model file names no subsystems; reactions are grouped by the subsystem or pathway that their identifiers have in BiGG, VMH, KEGG or MetaCyc, so a group may be only a fragment of its pathway.

1. DGTP:pyruvate 2-O-phosphotransferase, cytosol (AGPOP), EC 2.7.1.40
   DGDP + H+ + Phosphoenolpyruvate => DGTP + Pyruvate  (cytosol)
   Genes: k79_72_83

2. ANTDR
   ATP + Reduced FMN => DATP + FMN C17H19N4O9P + H2O  (cytosol)
   Genes: k79_28_35

3. AP3S
   ADP + ATP + 4 H+ => P1,P3-Bis(5-adenosyl) triphosphate + Diphosphate  (cytosol)
   Genes: k79_49_18

4. TPHAP
   H2O + P1,P3-Bis(5-adenosyl) triphosphate => ADP + AMP + 5 H+  (cytosol)

5. Deoxyadenosine kinase (DADNK), EC 2.7.1.145, 2.7.1.74, 2.7.1.76
   ATP + Deoxyadenosine => ADP + DAMP + H+  (cytosol)
   Genes: k79_101_161 or k79_2_5

6. Deoxyguanosine kinase (DGNSK), EC 2.7.1.113, 2.7.1.145, 2.7.1.74
   ATP + Deoxyguanosine => ADP + DGMP + H+  (cytosol)
   Genes: k79_101_161 or k79_2_6 or k79_54_10

7. GDPDPKE
   ATP + GTP + 6 H+ => AMP + PppGpp  (cytosol)
   Genes: k79_54_91 or k79_79_5

8. GDTPR
   H2O + PppGpp => 8 H+ + Phosphate + Guanosine 3',5'-bis(diphosphate)  (cytosol)
   Genes: k79_28_89 or k79_79_5

9. PPGPPDPE
   H2O + PppGpp => GTP + 7 H+ + Diphosphate  (cytosol)
   Genes: k79_54_91

10. R1PI
   2-Deoxy-D-ribose 1-phosphate + 2 H+ <=> 2-deoxy-alpha-D-ribose 1-phosphate  (cytosol)

11. RNTR2_2
   Reduced FMN + GTP => DGTP + FMN C17H19N4O9P + H2O  (cytosol)
   Genes: k79_28_35

12. DATP:pyruvate O2-phosphotransferase Purine metabolism EC:2.7.1.40 (r0280)
   DADP + H+ + Phosphoenolpyruvate => DATP + Pyruvate  (cytosol)
   Genes: k79_72_83

Genes: k79_72_83, k79_28_35, k79_49_18, k79_101_161, k79_2_5, k79_2_6, k79_54_10, k79_54_91, k79_79_5, k79_28_89